Atrazine degradation in Apilactobacillus kunkeei DSM 12361 = ATCC 700308
Subsystem of Lactobacillus kunkeei DSM 12361 = ATCC 700308 (Tjmoutinho/Lactobacillus), a genome-scale metabolic model of Apilactobacillus kunkeei DSM 12361 = ATCC 700308. It holds 4 reactions and 2 genes.
The model file names no subsystems; reactions are grouped by the subsystem or pathway that their identifiers have in BiGG, VMH, KEGG or MetaCyc, so a group may be only a fragment of its pathway.

1. rxn04779, EC 3.5.4.-
   H2O + H+ + Cyromazine <=> NH3 + N-Cyclopropylammeline  (cytosol)
   Genes: 1423768_._4_._peg_._465

2. rxn04780, EC 3.5.4.-
   H2O + H+ + N-Cyclopropylammeline <=> NH3 + N-Cyclopropylammelide  (cytosol)
   Genes: 1423768_._4_._peg_._465

3. rxn04781, EC 3.5.4.-
   H2O + H+ + N-Cyclopropylammelide <=> Cyanuric acid + Cyclopropylamine  (cytosol)
   Genes: 1423768_._4_._peg_._465

4. biuret amidohydrolase, EC 3.5.1.84
   H2O + Biuret <=> NH3 + Allophanate  (cytosol)
   Genes: 1423768_._4_._peg_._454